Path2Models BMID000000142150: D-Alanine metabolism
Organism: Deinococcus peraridilitoris (strain DSM 19664 / LMG 22246 / CIP 109416 / KR-200)
2 reactions and 2 genes.
The model assigns no subsystems; reactions are grouped by the KEGG pathway of their KEGG reaction, so a group may be only a fragment of its pathway. Arrows are two-way because the pipeline did not curate directions.

reaction | equation | compartment | EC | gene rule | PMID
D-alanine:D-alanine ligase (ADP-forming) | H(+) + D-alanyl-D-alanine + ADP + phosphate <=> 2 D-alanine zwitterion + ATP | intracellular | 6.3.2.4 | Deipe_1014 | -
alanine racemase | D-alanine zwitterion <=> L-alanine zwitterion | intracellular | 5.1.1.1 | Deipe_0373 | -

Genes: Deipe_1014, Deipe_0373